One subsystem of KBase model GCF_000511305.1, a genome-scale metabolic model of Rhodococcus pyridinivorans SB3094: 7 reactions and 9 genes.
The model file names no subsystems; reactions are grouped by the subsystem or pathway that their identifiers have in BiGG, VMH, KEGG or MetaCyc, so a group may be only a fragment of its pathway.

1. 2-Methyl-3-oxopropanoate:NAD+ oxidoreductase (CoA-propanoylating), EC 1.2.1.27
   NAD + CoA + 3-Oxo-2-methylpropanoate ⇌ NADH + CO2 + Propionyl-CoA  (cytosol)
   Genes: Y013_RS12555 or Y013_RS23650

2. propanoyl-CoA:oxaloacetate C-propanoyltransferase (thioester-hydrolysing, 1-carboxyethyl-forming), EC 2.3.3.5, 4.1.3.31
   H2O + Oxaloacetate + Propionyl-CoA → CoA + H+ + 2-Methylcitrate  (cytosol)
   Genes: Y013_RS25600 and Y013_RS25630

3. propanoyl-CoA:phosphate propanoyltransferase, EC 2.3.1.-, 2.3.1.222, 2.3.1.8
   Phosphate + Propionyl-CoA ⇌ CoA + Propionyl phosphate  (cytosol)
   Genes: pta and pta

4. ATP:propanoate phosphotransferase, EC 2.7.2.1, 2.7.2.15
   ATP + Propionate ⇌ ADP + Propionyl phosphate  (cytosol)
   Genes: Y013_RS13875 and Y013_RS09885

5. Propanoate:CoA ligase (ADP-forming), EC 6.2.1.13
   ATP + CoA + Propionate ⇌ ADP + Phosphate + Propionyl-CoA  (cytosol)
   Genes: Y013_RS20060 and acs and acs

6. ATP:propanoate adenylyltransferase, EC 6.2.1.1, 6.2.1.17
   PPi + Propionyladenylate → ATP + Propionate  (cytosol)
   Genes: Y013_RS20060 and acs and acs

7. Propionyladenylate:CoA propionyltransferase, EC 6.2.1.1, 6.2.1.17
   CoA + Propionyladenylate → AMP + H+ + Propionyl-CoA  (cytosol)
   Genes: Y013_RS20060 and acs and acs

Genes: Y013_RS12555, Y013_RS23650, Y013_RS25600, Y013_RS25630, pta, Y013_RS20060, acs, Y013_RS13875, Y013_RS09885

Subsystem: Propanoate metabolism